Phenylalanine, tyrosine and tryptophan biosynthesis - Corynebacterium glutamicum ATCC 21831
KEGG pathway cgj00400
Organism: Corynebacterium glutamicum ATCC 21831 (Prokaryotes > Bacteria > Actinomycetota > Corynebacterium)
Genes are placed on KEGG's reference pathway by orthology. The organism may not use every step.
Class: Metabolism > Amino acid metabolism

[Shikimate pathway, phosphoenolpyruvate + erythrose-4P => chorismate (module M00022, complete in this genome)]
(1) Phosphoenolpyruvate + D-Erythrose 4-phosphate => 2-Dehydro-3-deoxy-D-arabino-heptonate 7-phosphate. Reaction R01826. No gene is listed for this step.
(2) 2-Dehydro-3-deoxy-D-arabino-heptonate 7-phosphate => 3-Dehydroquinate. 2-Dehydro-3-deoxy-D-arabino-heptonate 7-phosphate <=> 3-Dehydroquinate + Orthophosphate (R03083, EC 4.2.3.4). Catalysed by 3-dehydroquinate synthase: AR0_08610.
(3) 3-Dehydroquinate <=> 3-Dehydroshikimate. 3-Dehydroquinate <=> 3-Dehydroshikimate + H2O (R03084, EC 4.2.1.10). Catalysed by 3-dehydroquinate dehydratase II: AR0_02665.
(4) 3-Dehydroshikimate <=> Shikimate. Shikimate + NADP+ <=> 3-Dehydroshikimate + NADPH + H+ (R02413, EC 1.1.1.25). Catalysed by shikimate dehydrogenase: AR0_06160.
(5) Shikimate => Shikimate 3-phosphate. ATP + Shikimate <=> ADP + Shikimate 3-phosphate (R02412, EC 2.7.1.71). Catalysed by shikimate kinase: AR0_08615.
(6) Shikimate 3-phosphate <=> 5-O-(1-Carboxyvinyl)-3-phosphoshikimate. Phosphoenolpyruvate + Shikimate 3-phosphate <=> Orthophosphate + 5-O-(1-Carboxyvinyl)-3-phosphoshikimate (R03460, EC 2.5.1.19). Catalysed by 3-phosphoshikimate 1-carboxyvinyltransferase: AR0_04390.
(7) 5-O-(1-Carboxyvinyl)-3-phosphoshikimate => Chorismate. 5-O-(1-Carboxyvinyl)-3-phosphoshikimate <=> Chorismate + Orthophosphate (R01714, EC 4.2.3.5). Catalysed by chorismate synthase: AR0_08620.

[Tryptophan biosynthesis, chorismate => tryptophan (module M00023, complete in this genome)]
(1) Chorismate => Anthranilate. Chorismate + Ammonia <=> Anthranilate + Pyruvate + H2O (R00985, EC 4.1.3.27). Catalysed by anthranilate synthase component I: AR0_14675; anthranilate synthase component II: AR0_14680. Alternatively: Chorismate + L-Glutamine <=> Anthranilate + Pyruvate + L-Glutamate (R00986, EC 4.1.3.27). Catalysed by anthranilate synthase component I: AR0_14675; anthranilate synthase component II: AR0_14680.
(2) Anthranilate <=> N-(5-Phospho-D-ribosyl)anthranilate. N-(5-Phospho-D-ribosyl)anthranilate + Diphosphate <=> Anthranilate + 5-Phospho-alpha-D-ribose 1-diphosphate (R01073, EC 2.4.2.18). Catalysed by anthranilate phosphoribosyltransferase: AR0_14685.
(3) N-(5-Phospho-D-ribosyl)anthranilate <=> 1-(2-Carboxyphenylamino)-1-deoxy-D-ribulose 5-phosphate (R03509, EC 5.3.1.24). Catalysed by indole-3-glycerol phosphate synthase / phosphoribosylanthranilate isomerase: AR0_14690; phosphoribosyl isomerase A: AR0_09890.
(4) 1-(2-Carboxyphenylamino)-1-deoxy-D-ribulose 5-phosphate <=> Indoleglycerol phosphate. 1-(2-Carboxyphenylamino)-1-deoxy-D-ribulose 5-phosphate <=> Indoleglycerol phosphate + CO2 + H2O (R03508, EC 4.1.1.48). Catalysed by indole-3-glycerol phosphate synthase: AR0_09865; indole-3-glycerol phosphate synthase / phosphoribosylanthranilate isomerase: AR0_14690.
(5) Indoleglycerol phosphate <=> L-Tryptophan. L-Serine + Indoleglycerol phosphate <=> L-Tryptophan + D-Glyceraldehyde 3-phosphate + H2O (R02722, EC 4.2.1.20). Catalysed by tryptophan synthase alpha chain: AR0_14700; tryptophan synthase beta chain: AR0_14695.

[Phenylalanine biosynthesis, chorismate => phenylpyruvate => phenylalanine (module M00024, partly present)]
(1) Chorismate <=> Prephenate (R01715, EC 5.4.99.5). Catalysed by chorismate mutase: AR0_04830.
(2) Prephenate => Phenylpyruvate. Prephenate <=> Phenylpyruvate + H2O + CO2 (R01373, EC 4.2.1.51). Catalysed by prephenate dehydratase: AR0_14075.
(3) Phenylpyruvate <=> L-Phenylalanine. L-Phenylalanine + 2-Oxoglutarate <=> Phenylpyruvate + L-Glutamate (R00694, EC 2.6.1.9). Catalysed by histidinol-phosphate aminotransferase: AR0_01390.

[Tyrosine biosynthesis, chorismate => HPP => tyrosine (module M00025, partly present)]
(1) Chorismate <=> Prephenate. Reaction R01715 (AR0_04830), as in step 1 of module M00024.
(2) Prephenate <=> 3-(4-Hydroxyphenyl)pyruvate. Prephenate + NAD+ <=> 3-(4-Hydroxyphenyl)pyruvate + CO2 + NADH + H+ (R01728, EC 1.3.1.12). Catalysed by prephenate dehydrogenase: AR0_01420.
(3) 3-(4-Hydroxyphenyl)pyruvate <=> L-Tyrosine. L-Tyrosine + 2-Oxoglutarate <=> 3-(4-Hydroxyphenyl)pyruvate + L-Glutamate (R00734, EC 2.6.1.9). Catalysed by histidinol-phosphate aminotransferase: AR0_01390.

[Further reactions]
L-Arogenate => L-Phenylalanine. L-Arogenate <=> L-Phenylalanine + H2O + CO2 (R00691, EC 4.2.1.51). Catalysed by prephenate dehydratase: AR0_14075.
3-Dehydroshikimate => 3,4-Dihydroxybenzoate. 3-Dehydroshikimate <=> 3,4-Dihydroxybenzoate + H2O (R01627, EC 4.2.1.118). Catalysed by 3-dehydroshikimate dehydratase: AR0_02660.
Shikimate <=> 3-Dehydroshikimate. Shikimate + NAD+ <=> 3-Dehydroshikimate + NADH + H+ (R06847, EC 1.1.1.24). Catalysed by quinate/shikimate dehydrogenase (NAD+): AR0_02670.
Indoleglycerol phosphate <=> Indole. Indoleglycerol phosphate <=> Indole + D-Glyceraldehyde 3-phosphate (R02340, EC 4.2.1.20). Catalysed by tryptophan synthase alpha chain: AR0_14700; tryptophan synthase beta chain: AR0_14695.
Indole => L-Tryptophan. L-Serine + Indole <=> L-Tryptophan + H2O (R00674, EC 4.2.1.20). Catalysed by tryptophan synthase alpha chain: AR0_14700; tryptophan synthase beta chain: AR0_14695.
Quinate <=> 3-Dehydroquinate. Quinate + NAD+ <=> 3-Dehydroquinate + NADH + H+ (R01872, EC 1.1.1.24). Catalysed by quinate/shikimate dehydrogenase (NAD+): AR0_02670.

[Modules complete in this genome]
Shikimate pathway, phosphoenolpyruvate + erythrose-4P => chorismate (M00022)
Tryptophan biosynthesis, chorismate => tryptophan (M00023)
